1538463.5 (emmamglass/ProbioticsAndWomensHealth): Arginine and proline metabolism
Organism: Nocardia donostiensis
34 reactions and 60 genes.
The model file names no subsystems; reactions are grouped by the subsystem or pathway that their identifiers have in BiGG, VMH, KEGG or MetaCyc, so a group may be only a fragment of its pathway.
Identifiers like ncy:NOCYR_4496 are KEGG genes, often of other species, which seem to stand in for this genome's matching genes.

reaction | equation | compartment | EC | gene rule | PMID
L-erythro-4-Hydroxyglutamate:NAD+ oxidoreductase | 4-Hydroxy-L-glutamate + NADH + 2 H+ <=> L-4-Hydroxyglutamatesemialdehyde + H2O + NAD | cytosol | 1.5.1.12, 1.5.99.8 | ncy:NOCYR_4496 or slw:BRW62_04035 | -
ARGDC | L-Arginine + H+ <=> Agmatine + CO2 | cytosol | 4.1.1.19 | mnv:MNVI_36750 or nfr:ERS450000_03424 or nbr:O3I_034295 | -
Creatinine iminohydrolase | Creatinine + H2O + H+ <=> N-Methylhydantoin + NH3 | cytosol | 3.5.4.1, 3.5.4.21 | sfa:Sfla_2548 | -
N-Methylimidazolidine-2,4-dione amidohydrolase (ATP-hydrolysing) | 2 H2O + ATP + N-Methylhydantoin => N-Carbamoylsarcosine + ADP + Phosphate + 2 H+ | cytosol | 3.5.2.14 | pmad:BAY61_27250 or pmad:BAY61_27240 | -
rxn05124 | gamma-L-Glutamylputrescine + H2O + O2 => gamma-glutamyl-gamma-butyraldehyde + NH3 + H2O2 | cytosol | 1.4.3.-, 1.4.3.M3 | btt:HD73_0482 or nad:NCTC11293_03486 | -
4-Guanidinobutanamide amidohydrolase | 4-Guanidinobutanamide + H2O => 4-Guanidinobutanoate + NH3 | cytosol | 3.5.1.4 | sgv:B1H19_22500 or ncy:NOCYR_0399 or ncy:NOCYR_1503 or vei:Veis_0353 or sld:T261_2955 or lagg:B0E33_10030 | -
HPROa | trans-4-Hydroxy-L-proline + NAD <=> 3-Hydroxy-L-1-pyrroline-5-carboxylate + NADH + 2 H+ | cytosol | 1.5.1.2 | ncy:NOCYR_4984 or acij:JS278_00711 | -
L-hydroxyproline dehydrogenase (NADP) | NADP + trans-4-Hydroxy-L-proline <=> NADPH + 2 H+ + 3-Hydroxy-L-1-pyrroline-5-carboxylate | cytosol | 1.5.1.2 | ncy:NOCYR_4984 or acij:JS278_00711 | -
4-Aminobutyraldehyde:NAD+ oxidoreductase | 4-Aminobutanal + H2O + NADP <=> NADPH + 2 H+ + GABA | cytosol | 1.2.1.3 | ncy:NOCYR_4389 or ncy:NOCYR_1046 or sld:T261_0279 or ncy:NOCYR_5340 | -
1-pyrroline dehydrogenase | H2O + NAD + 4-Aminobutanal <=> NADH + 2 H+ + GABA | cytosol | 1.2.1.-, 1.2.1.19, 1.2.1.3 | ncy:NOCYR_4389 or ncy:NOCYR_1046 or sld:T261_0279 or ncy:NOCYR_5340 | -
5-Aminopentanoate:lipoate oxidoreductase (cyclizing) | (R)-Lipoic acid + 5-Aminopentanoate <=> Dihydrolipoate + D-Proline | cytosol | 1.21.4.1 | kphy:AOZ06_32340 or nad:NCTC11293_03329 or ncy:NOCYR_3175 | -
L-erythro-4-Hydroxyglutamate:2-oxoglutarate aminotransferase | (2S,4R)-2-amino-4-hydroxypentanedioate + 2-Oxoglutarate <=> (2R)-2-hydroxy-4-oxopentanedioate + L-Glutamate | cytosol | 2.6.1.1, 2.6.1.23 | thc:TCCBUS3UF1_22070 or pmut:DPM13_18890 | -
Amino-Acid N-Acetyltransferase | Acetyl-CoA + L-Glutamate => N-Acetyl-L-glutamate + CoA + H+ | cytosol | 2.3.1.1 | rsb:RS694_14010 or strr:EKD16_07495 or ncy:NOCYR_2151 or celz:E5225_12325 or nfa:NFA_38590 or mmar:MODMU_1137 or dsy:DSY1415 or vam:C4F17_18980 or nfa:NFA_53020 or acp:A2cp1_1084 | -
2-N-acetyl-L-ornithine:L-glutamate N-acetyltransferase | N-Acetylornithine + L-Glutamate <=> Ornithine + N-Acetyl-L-glutamate | cytosol | 2.3.1.35 | ncy:NOCYR_2151 | -
L-Ornithine Ammonia-Lyase (Cyclizing; L-Proline-Forming) | Ornithine => L-Proline + NH3 | cytosol | 4.3.1.12 | nfa:NFA_48620 or car:cauri_1343 | -
1-pyrroline-5-carboxylate reductase | NADP + L-Proline <=> NADPH + 2 H+ + 1-Pyrroline-5-carboxylate | cytosol | 1.5.1.2 | ncy:NOCYR_4984 or acij:JS278_00711 | -
1-pyrroline-5-carboxylate reductase | NAD + L-Proline <=> NADH + 2 H+ + 1-Pyrroline-5-carboxylate | cytosol | 1.5.1.2 | ncy:NOCYR_4984 or acij:JS278_00711 | -
Proline Racemase | L-Proline => D-Proline | cytosol | 5.1.1.4 | hdi:HDIA_0807 or apra:G3A50_21160 | -
Ornithine Decarboxylase | Ornithine + H+ => Putrescine + CO2 | cytosol | 4.1.1.17 | ncy:NOCYR_3686 | -
Acetyl-Coa:Putrescine N-Acetyltransferase | Acetyl-CoA + Putrescine => N-Acetylputrescine + CoA + H+ | cytosol | 2.3.1.57 | halj:G9465_20700 or hnv:DDQ68_12510 | -
N-Acetylputrescine:oxygen | H2O + O2 + N-Acetylputrescine => NH3 + H2O2 + N4-Acetylaminobutanal | cytosol | 1.4.3.4 | svt:SVTN_04610 | -
N4-Acetylaminobutanal:NAD+ oxidoreductase | N4-Acetylaminobutanal + H2O + NAD <=> 4-Acetamidobutanoate + NADH + 2 H+ | cytosol | 1.2.1.3 | ncy:NOCYR_4389 or ncy:NOCYR_1046 or sld:T261_0279 or ncy:NOCYR_5340 | -
Carbamoyl-phosphate:L-ornithine carbamoyltransferase | Carbamoylphosphate + Ornithine => Citrulline + Phosphate + H+ | cytosol | 2.1.3.3 | ncy:NOCYR_2154 | -
ARGINASE-RXN | H2O + L-Arginine <=> Ornithine + Urea | cytosol | 3.5.3.1 | msa:Mycsm_02337 | -
Urea:carbon-dioxide ligase (ADP-forming) | ATP + Urea + H2CO3 <=> Allophanate + ADP + Phosphate + H+ | cytosol | 6.3.4.6 | bvr:BVIR_3168 or amyc:CU254_12360 or nfr:ERS450000_00322 | -
Urea-1-carboxylate amidohydrolase | Allophanate + H2O + 3 H+ => 2 CO2 + 2 NH3 | cytosol | 3.5.1.54 | acb:A1S_1269 or psb:Psyr_2720 or ndp:E2C04_14660 | -
ACETYLGLUTKIN-RXN | ATP + N-Acetyl-L-glutamate <=> n-acetylglutamyl-phosphate + ADP | cytosol | 2.7.2.8 | ncy:NOCYR_2152 | -
N-Acetyl-G-Glutamyl-Phosphate Reductase, Irreversible, Mitochondrial | NADPH + H+ + n-acetylglutamyl-phosphate <=> NADP + Phosphate + 2-Acetamido-5-oxopentanoate | cytosol | 1.2.1.38 | nbr:O3I_013510 | -
2-N-acetyl-L-ornithine:2-oxoglutarate 5-aminotransferase | 2-Oxoglutarate + N-Acetylornithine <=> 2-Acetamido-5-oxopentanoate + L-Glutamate | cytosol | 2.6.1.11 | nfr:ERS450000_02168 | -
L-Glutamate 5-semialdehyde:NAD+ oxidoreductase | L-Glutamate5-semialdehyde + H2O + NAD <=> NADH + L-Glutamate + 2 H+ | cytosol | 1.2.1.88, 1.5.1.12 | ncy:NOCYR_4496 or slw:BRW62_04035 | -
ATP-L-glutamate 5-phosphotransferase | ATP + L-Glutamate <=> L-Glutamyl 5-phosphate + ADP | cytosol | 2.7.2.11 | ncy:NOCYR_1419 | -
Glutamate-5-Semialdehyde Dehydrogenase, Glyoxysome | NADPH + H+ + L-Glutamyl 5-phosphate => NADP + Phosphate + L-Glutamate5-semialdehyde | cytosol | 1.2.1.41 | ncy:NOCYR_1441 | -
Creatinine amidohydrolase | Creatinine + H2O <=> Creatine | cytosol | 3.5.2.10 | noz:DMB37_06075 | -
ARGININE-DEIMINASE-RXN | H2O + L-Arginine => NH3 + Citrulline | cytosol | 3.5.3.6 | ncy:NOCYR_4697 | -

Genes: rsb:RS694_14010, strr:EKD16_07495, ncy:NOCYR_2151, celz:E5225_12325, nfa:NFA_38590, mmar:MODMU_1137, dsy:DSY1415, vam:C4F17_18980, nfa:NFA_53020, acp:A2cp1_1084, ncy:NOCYR_4496, slw:BRW62_04035, mnv:MNVI_36750, nfr:ERS450000_03424, nbr:O3I_034295, nfa:NFA_48620, car:cauri_1343, ncy:NOCYR_3686, sfa:Sfla_2548, btt:HD73_0482, nad:NCTC11293_03486, ncy:NOCYR_2154, sgv:B1H19_22500, ncy:NOCYR_0399, ncy:NOCYR_1503, vei:Veis_0353, sld:T261_2955, lagg:B0E33_10030, halj:G9465_20700, hnv:DDQ68_12510, ncy:NOCYR_4984, acij:JS278_00711, bvr:BVIR_3168, amyc:CU254_12360, nfr:ERS450000_00322, hdi:HDIA_0807, apra:G3A50_21160, ncy:NOCYR_4389, ncy:NOCYR_1046, sld:T261_0279, ncy:NOCYR_5340, acb:A1S_1269, psb:Psyr_2720, ndp:E2C04_14660, kphy:AOZ06_32340, nad:NCTC11293_03329, ncy:NOCYR_3175, thc:TCCBUS3UF1_22070, pmut:DPM13_18890, ncy:NOCYR_1419, pmad:BAY61_27250, pmad:BAY61_27240, noz:DMB37_06075, svt:SVTN_04610, ncy:NOCYR_4697, msa:Mycsm_02337, nfr:ERS450000_02168, ncy:NOCYR_2152, nbr:O3I_013510, ncy:NOCYR_1441